Pathway: Sulfoquinovose metabolism - Pseudomonas putida KT2440
KEGG pathway ppu00566
Organism: Pseudomonas putida KT2440 (Prokaryotes > Bacteria > other Gammaproteobacteria > Pseudomonas)
The steps and any description are KEGG's general ones. This genome's genes are matched to them by orthology.

Reactions
6-Sulfo-beta-D-quinovose <=> 6-Deoxy-6-sulfo-D-fructose (R10765, EC 5.3.1.31). Catalysed by sulfoquinovose isomerase: yihS (PP_1014).
(2R)-3-Sulfolactate <=> 3-Sulfopyruvate. (2R)-3-Sulfolactate + NAD+ <=> 3-Sulfopyruvate + NADH + H+ (R07136, EC 1.1.1.37). Catalysed by malate dehydrogenase: mdh (PP_0654).
